AGORA 1.03 Peptostreptococcus anaerobius DSM 2949: Tryptophan metabolism
Organism: Peptostreptococcus anaerobius DSM 2949
4 reactions and 1 gene.

1. Acetyl Coenzyme A C-Acetyltransferase, EC 2.3.1.9
   2 Acetyl-CoA <=> Acetoacetyl-CoA + CoA  (cytosol)

2. tryptophan synthase (indoleglycerol phosphate), EC 4.2.1.20
   C-(3-Indolyl)-glycerol 3-phosphate + L-serine => Glyceraldehyde 3-phosphate + H2O + L-tryptophan  (cytosol)
   Genes: g.29656.CDS.1485

3. tryptophan synthase (indoleglycerol phosphate), EC 4.1.2.8, 4.2.1.20
   C-(3-Indolyl)-glycerol 3-phosphate => Glyceraldehyde 3-phosphate + Indole  (cytosol)
   Genes: g.29656.CDS.1485

4. tryptophan synthase (indole), EC 4.2.1.122, 4.2.1.20
   Indole + L-serine => H2O + L-tryptophan  (cytosol)
   Genes: g.29656.CDS.1485